One subsystem of Path2Models BMID000000140577, a genome-scale metabolic model of Muricauda ruestringensis (strain DSM 13258 / LMG 19739 / B1): 1 reaction and 1 gene.
The model assigns no subsystems; reactions are grouped by the KEGG pathway of their KEGG reaction, so a group may be only a fragment of its pathway. Arrows are two-way because the pipeline did not curate directions.

1. urea-1-carboxylate amidohydrolase, EC 3.5.1.54
   3 H(+) + urea-1-carboxylate + H2O <-> 2 CO(2) + 2 NH4(+)  (intracellular)
   Genes: MetaCyc_GI6V_3300_MONOMER

Subsystem: Atrazine degradation